One subsystem of EMBL GEMs Bacillus cereus ATCC 14579, a genome-scale metabolic model of Bacillus cereus ATCC 14579: 42 reactions and 14 genes.
The model file names no subsystems; reactions are grouped by the subsystem or pathway that their identifiers have in BiGG, VMH, KEGG or MetaCyc, so a group may be only a fragment of its pathway.

reaction | equation | compartment | EC | gene rule | PMID
Acyl-CoA dehydrogenase (butanoyl-CoA) | Butanoyl-CoA + Flavin adenine dinucleotide oxidized <-> Crotonoyl-CoA + Flavin adenine dinucleotide reduced | cytosol | 1.3.99.3 | - | -
3-hydroxyacyl-CoA dehydratase (3-hydroxybutanoyl-CoA) | (S)-3-Hydroxybutanoyl-CoA <-> Crotonoyl-CoA + H2O | cytosol | 4.2.1.55 | NP_830684.1 | -
Acyl-CoA dehydrogenase (octanoyl-CoA) | Flavin adenine dinucleotide oxidized + Octanoyl-CoA (n-C8:0CoA) <-> Flavin adenine dinucleotide reduced + Trans-Oct-2-enoyl-CoA | cytosol | 1.3.99.3 | - | -
3-hydroxyacyl-CoA dehydratase (3-hydroxyoctanoyl-CoA) | (S)-3-Hydroxyoctanoyl-CoA <-> H2O + Trans-Oct-2-enoyl-CoA | cytosol | 4.2.1.74 | NP_830684.1 or NP_832246.1 or NP_834232.1 | -
Acyl-CoA dehydrogenase (dodecanoyl-CoA) | Dodecanoyl-CoA (n-C12:0CoA) + Flavin adenine dinucleotide oxidized -> Trans-Dodec-2-enoyl-CoA + Flavin adenine dinucleotide reduced | cytosol | 1.3.99.3 | - | -
3-hydroxyacyl-CoA dehydratase (3-hydroxydodecanoyl-CoA) | (S)-3-Hydroxydodecanoyl-CoA <-> Trans-Dodec-2-enoyl-CoA + H2O | cytosol | 4.2.1.74 | NP_830684.1 | -
Acyl-CoA dehydrogenase (tetradecanoyl-CoA) | Flavin adenine dinucleotide oxidized + Tetradecanoyl-CoA (n-C14:0CoA) <-> Flavin adenine dinucleotide reduced + Trans-Tetradec-2-enoyl-CoA | cytosol | 1.3.99.3 | - | -
3-cis-2-trans-enoyl-CoA isomerase | Tetradecenoyl-CoA (n-C14:1CoA) <-> Trans-Tetradec-2-enoyl-CoA | cytosol | 5.3.3.8 | NP_830684.1 or NP_831774.1 | -
3-hydroxyacyl-CoA dehydratase (3-hydroxytetradecanoyl-CoA) | (S)-3-Hydroxytetradecanoyl-CoA <-> H2O + Trans-Tetradec-2-enoyl-CoA | cytosol | 4.2.1.74 | NP_830684.1 or NP_832246.1 or NP_834232.1 | -
Acyl-CoA dehydrogenase (octadecanoyl-CoA) | Flavin adenine dinucleotide oxidized + Stearoyl-CoA (n-C18:0CoA) <-> Flavin adenine dinucleotide reduced + Trans-Octadec-2-enoyl-CoA | cytosol | - | - | -
3-cis-2-trans-enoyl-CoA isomerase | Octadecenoyl-CoA (n-C18:1CoA) <-> Trans-Octadec-2-enoyl-CoA | cytosol | 5.3.3.8 | NP_830684.1 or NP_831774.1 | -
3-hydroxyacyl-CoA dehydratase (3-hydroxyoctadecanoyl-CoA) | (S)-3-Hydroxyoctadecanoyl-CoA <-> H2O + Trans-Octadec-2-enoyl-CoA | cytosol | 4.2.1.134 | NP_830684.1 | -
3-cis-2-trans-enoyl-CoA isomerase | Hexadecenoyl-CoA (n-C16:1CoA) <-> Trans-Hexadec-2-enoyl-CoA | cytosol | 5.3.3.8 | NP_830684.1 or NP_831774.1 | -
Acyl-CoA dehydrogenase (hexadecanoyl-CoA) | Flavin adenine dinucleotide oxidized + Palmitoyl-CoA (n-C16:0CoA) <-> Flavin adenine dinucleotide reduced + Trans-Hexadec-2-enoyl-CoA | cytosol | 1.3.99.3 | - | -
3-hydroxyacyl-CoA dehydratase (3-hydroxyhexadecanoyl-CoA) | (S)-3-Hydroxyhexadecanoyl-CoA <-> H2O + Trans-Hexadec-2-enoyl-CoA | cytosol | 4.2.1.74 | NP_830684.1 or NP_832246.1 or NP_834232.1 | -
3-hydroxyacyl-CoA dehydrogenase (acetoacetyl-CoA) | (S)-3-Hydroxybutanoyl-CoA + Nicotinamide adenine dinucleotide -> Acetoacetyl-CoA + H+ + Nicotinamide adenine dinucleotide - reduced | cytosol | 1.1.1.35 | NP_831774.1 | -
Acetyl-CoA C-acetyltransferase | 2 Acetyl-CoA <-> Acetoacetyl-CoA + Coenzyme A | cytosol | 2.3.1.9 | NP_833356.1 or NP_833741.1 or NP_835006.1 | -
3-hydroxyacyl-CoA dehydrogenase (3-oxooctadecanoyl-CoA) | (S)-3-Hydroxyoctadecanoyl-CoA + Nicotinamide adenine dinucleotide -> 3-Oxooctadecanoyl-CoA + H+ + Nicotinamide adenine dinucleotide - reduced | cytosol | 1.1.1.35 | NP_831774.1 | -
Acetyl-CoA acyltransferase (hexadecanoyl-CoA), (r) | 3-Oxooctadecanoyl-CoA + Coenzyme A <-> Acetyl-CoA + Palmitoyl-CoA (n-C16:0CoA) | cytosol | - | NP_833741.1 | -
Acetyl-CoA C-acyltransferase (butanoyl-CoA) (r) | Acetyl-CoA + Butanoyl-CoA <-> 3-Oxohexanoyl-CoA + Coenzyme A | cytosol | 2.3.1.9 | NP_833356.1 or NP_833741.1 or NP_834674.1 | -
3-hydroxyacyl-CoA dehydrogenase (3-oxohexanoyl-CoA) | 3-Oxohexanoyl-CoA + H+ + Nicotinamide adenine dinucleotide - reduced <-> (S)-3-Hydroxyhexanoyl-CoA + Nicotinamide adenine dinucleotide | cytosol | 1.1.1.35 | NP_834675.1 | -
3-hydroxyacyl-CoA dehydratase (3-hydroxyhexanoyl-CoA) | (S)-3-Hydroxyhexanoyl-CoA <-> H2O + Trans-Hex-2-enoyl-CoA | cytosol | 4.2.1.74 | NP_830684.1 or NP_832246.1 or NP_834232.1 | -
3-hydroxyacyl-CoA dehydrogenase (3-oxohexanoyl-CoA) | (S)-3-Hydroxyhexanoyl-CoA + Nicotinamide adenine dinucleotide -> 3-Oxohexanoyl-CoA + H+ + Nicotinamide adenine dinucleotide - reduced | cytosol | 1.1.1.35 | NP_831774.1 | -
Acetyl-CoA C-acyltransferase (hexanoyl-CoA) (r) | Acetyl-CoA + Hexanoyl-CoA (n-C6:0CoA) <-> 3-Oxooctanoyl-CoA + Coenzyme A | cytosol | 2.3.1.9 | NP_833356.1 or NP_833741.1 or NP_834674.1 | -
3-hydroxyacyl-CoA dehydrogenase (3-oxooctanoyl-CoA) | 3-Oxooctanoyl-CoA + H+ + Nicotinamide adenine dinucleotide - reduced <-> (S)-3-Hydroxyoctanoyl-CoA + Nicotinamide adenine dinucleotide | cytosol | 1.1.1.35 | NP_834675.1 | -
3-hydroxyacyl-CoA dehydrogenase (3-oxooctanoyl-CoA) | (S)-3-Hydroxyoctanoyl-CoA + Nicotinamide adenine dinucleotide -> 3-Oxooctanoyl-CoA + H+ + Nicotinamide adenine dinucleotide - reduced | cytosol | 1.1.1.35 | NP_831774.1 | -
Acetyl-CoA C-acyltransferase (octanoyl-CoA) (r) | Acetyl-CoA + Octanoyl-CoA (n-C8:0CoA) <-> 3-Oxodecanoyl-CoA + Coenzyme A | cytosol | 2.3.1.9 | NP_833356.1 or NP_833741.1 or NP_834674.1 | -
3-hydroxyacyl-CoA dehydrogenase (3-oxodecanoyl-CoA) | 3-Oxodecanoyl-CoA + H+ + Nicotinamide adenine dinucleotide - reduced <-> (S)-3-Hydroxydecanoyl-CoA + Nicotinamide adenine dinucleotide | cytosol | 1.1.1.35 | NP_834675.1 | -
3-hydroxyacyl-CoA dehydratase (3-hydroxydecanoyl-CoA) | (S)-3-Hydroxydecanoyl-CoA <-> Trans-Dec-2-enoyl-CoA + H2O | cytosol | 4.2.1.74 | NP_830684.1 or NP_832246.1 or NP_834232.1 | -
Acyl-CoA dehydrogenase (decanoyl-CoA) | Decanoyl-CoA (n-C10:0CoA) + Flavin adenine dinucleotide oxidized <-> Trans-Dec-2-enoyl-CoA + Flavin adenine dinucleotide reduced | cytosol | 1.3.99.3 | - | -
3-hydroxyacyl-CoA dehydrogenase (3-oxodecanoyl-CoA) | (S)-3-Hydroxydecanoyl-CoA + Nicotinamide adenine dinucleotide -> 3-Oxodecanoyl-CoA + H+ + Nicotinamide adenine dinucleotide - reduced | cytosol | 1.1.1.35 | NP_831774.1 | -
Acetyl-CoA C-acyltransferase (dodecanoyl-CoA) (r) | Acetyl-CoA + Dodecanoyl-CoA (n-C12:0CoA) <-> 3-Oxotetradecanoyl-CoA + Coenzyme A | cytosol | 2.3.1.9 | NP_833356.1 or NP_833741.1 | -
3-hydroxyacyl-CoA dehydrogenase (3-oxotetradecanoyl-CoA) | 3-Oxotetradecanoyl-CoA + H+ + Nicotinamide adenine dinucleotide - reduced <-> (S)-3-Hydroxytetradecanoyl-CoA + Nicotinamide adenine dinucleotide | cytosol | 1.1.1.35 | NP_834675.1 | -
3-hydroxyacyl-CoA dehydrogenase (3-oxotetradecanoyl-CoA) | (S)-3-Hydroxytetradecanoyl-CoA + Nicotinamide adenine dinucleotide -> 3-Oxotetradecanoyl-CoA + H+ + Nicotinamide adenine dinucleotide - reduced | cytosol | 1.1.1.35 | NP_831774.1 | -
Acetyl-CoA C-acyltransferase (tetradecanoyl-CoA) (r) | Acetyl-CoA + Tetradecanoyl-CoA (n-C14:0CoA) <-> 3-Oxohexadecanoyl-CoA + Coenzyme A | cytosol | 2.3.1.9 | NP_833356.1 or NP_833741.1 or NP_834674.1 | -
3-hydroxyacyl-CoA dehydrogenase (3-oxohexadecanoyl-CoA) | 3-Oxohexadecanoyl-CoA + H+ + Nicotinamide adenine dinucleotide - reduced <-> (S)-3-Hydroxyhexadecanoyl-CoA + Nicotinamide adenine dinucleotide | cytosol | 1.1.1.35 | NP_834675.1 | -
3-hydroxyacyl-CoA dehydrogenase (3-oxohexadecanoyl-CoA) | (S)-3-Hydroxyhexadecanoyl-CoA + Nicotinamide adenine dinucleotide -> 3-Oxohexadecanoyl-CoA + H+ + Nicotinamide adenine dinucleotide - reduced | cytosol | 1.1.1.35 | NP_831774.1 | -
Acetyl-CoA carboxylase | Acetyl-CoA + ATP + Bicarbonate -> ADP + H+ + Malonyl-CoA + Phosphate | cytosol | 6.4.1.2 | NP_831316.1 and NP_833897.1 and NP_833898.1 and NP_834307.1 and NP_834308.1 | -
Malonyl-CoA-ACP transacylase | Acyl carrier protein + Malonyl-CoA <-> Coenzyme A + Malonyl-[acyl-carrier protein] | cytosol | 2.3.1.86 | - | -
Acetyl-CoA C-acyltransferase (decanoyl-CoA) (r) | 3-Oxododecanoyl-CoA + Coenzyme A -> Acetyl-CoA + Decanoyl-CoA (n-C10:0CoA) | cytosol | 2.3.1.9 | NP_833356.1 or NP_833741.1 | -
3-hydroxyacyl-CoA dehydrogenase (3-oxododecanoyl-CoA) | 3-Oxododecanoyl-CoA + H+ + Nicotinamide adenine dinucleotide - reduced <-> (S)-3-Hydroxydodecanoyl-CoA + Nicotinamide adenine dinucleotide | cytosol | 1.1.1.35 | NP_834675.1 | -
3-hydroxyacyl-CoA dehydrogenase (3-oxododecanoyl-CoA) | (S)-3-Hydroxydodecanoyl-CoA + Nicotinamide adenine dinucleotide -> 3-Oxododecanoyl-CoA + H+ + Nicotinamide adenine dinucleotide - reduced | cytosol | 1.1.1.35 | NP_831774.1 | -

Subsystem: Membrane Lipid Metabolism